One subsystem of A_muciniphila_BAA835 (cumbof/muODE), a genome-scale metabolic model of an organism or community that the file does not name: 7 reactions and 2 genes.

1. fumarate reductase, EC 1.3.5.1
   Fumarate + Menaquinol 8 -> Succinate + Menaquinone 8  (cytosol)
   Genes: NC_010655_1_1083 or NC_010655_1_987

2. fumarate reductase complex (i.e. FRD, involved in anaerobic respiration, repressed in aerobic respiration), EC 1.3.5.1
   Succinate + Ubiquinone-8 -> Fumarate + Ubiquinol-8  (cytosol)
   Genes: NC_010655_1_1083 or NC_010655_1_987

3. fumarate reductase, EC 1.3.5.1
   Fumarate + 2-Demethylmenaquinol 8 -> Succinate + 2-Demethylmenaquinone 8  (cytosol)
   Genes: NC_010655_1_1083 or NC_010655_1_987

4. Succinic dehydrogenase, EC 1.3.5.1
   Succinate + Ubiquinone-6 -> Fumarate + Ubiquinol-6  (cytosol)
   Genes: NC_010655_1_1083 or NC_010655_1_987

5. fumarate reductase, EC 1.3.5.1
   Fumarate + Menaquinol6 -> Succinate + Menaquinone6  (cytosol)
   Genes: NC_010655_1_1083 or NC_010655_1_987

6. succinate dehydrogenase (menaquinol 7:0 proton), EC 1.3.5.1
   Fumarate [cytosol] + mql7 [extracellular space] <-> Succinate [cytosol] + Menaquinone 7 [extracellular space]
   Genes: NC_010655_1_1083 or NC_010655_1_987

7. succinate dehydrogenase (methylmenaquinol 7: 0proton), EC 1.3.5.1
   Fumarate [cytosol] + methymenaquinol 7 [extracellular space] -> Succinate [cytosol] + methylmenaquinone 7 [extracellular space]
   Genes: NC_010655_1_1083 or NC_010655_1_987

Genes: NC_010655_1_1083, NC_010655_1_987

Subsystem: succinate to plastoquinol oxidase